Vitamin B2 metabolism in Escherichia coli DEC5C
Subsystem of AGORA2 Escherichia coli DEC5C, a genome-scale metabolic model of Escherichia coli DEC5C, version 2.01. It holds 15 reactions and 20 genes.

- D-ribulose 5-phosphate(2-) => 3,4-dihydroxy-2-butanone 4-phosphate + Formate + H+ in the cytosol. 3,4-Dihydroxy-2-butanone-4-phosphate synthase (EC 4.1.99.12), encoded by 868157.3.3816_6.peg.
- 4-(1-D-Ribitylamino)-5-aminouracil + 3,4-dihydroxy-2-butanone 4-phosphate => 6,7-Dimethyl-8-(1-D-ribityl)lumazine + 2 H2O + phosphate in the cytosol. riboflavin synthase (EC 2.5.1.9), encoded by 868157.3.612_8.peg.
- 2 6,7-Dimethyl-8-(1-D-ribityl)lumazine => 4-(1-D-Ribitylamino)-5-aminouracil + Riboflavin in the cytosol. riboflavin synthase (EC 2.5.1.9), encoded by 868157.3.2142_10.peg.
- ATP + Riboflavin => ADP + FMN + H+ in the cytosol. Riboflavin Kinase (EC 2.7.1.26), encoded by 868157.3.108_19_17.peg.
- FMN + H2O => phosphate + Riboflavin in the cytosol. Acid Phosphatase (FMN) (EC 3.1.3.2), encoded by WP_000985542.1 or WP_000114286.1.
- ATP + FMN + H+ => FAD + Diphosphate in the cytosol. FMN Adenylyltransferase (EC 2.7.7.2), encoded by 868157.3.108_19_17.peg.
- FMN + H+ + NADH => Reduced FMN + NAD+ in the cytosol. FMN reductase (EC 1.5.1.29), encoded by WP_001028095.1 or BC01_RS06850.
- 2,5-Diamino-6-(ribosylamino)-4-(3H)-pyrimidinone 5-phosphate + H2O + H+ => 5-Amino-6-(5-phosphoribosylamino)uracil + Ammonium in the cytosol. diaminohydroxyphosphoribosylaminopryrimidine deaminase (25drapp) (EC 3.5.4.26), encoded by 868157.3.611_2_5.peg.
- 5-Amino-6-(5-phosphoribosylamino)uracil + H+ + NADPH => 5-Amino-6-(5-phosphoribitylamino)uracil + NADP+ in the cytosol. 5-amino-6-(5-phosphoribosylamino)uracil reductase (EC 1.1.1.193), encoded by 868157.3.611_2_5.peg.
- 5-Amino-6-(5-phosphoribitylamino)uracil + H2O => 4-(1-D-Ribitylamino)-5-aminouracil + phosphate in the cytosol. pyrimidine phosphatase (EC 3.1.3.-), no gene assigned.
- 4 Fe2+ + 4 H+ + O2 => 4 Fe3+ + 2 H2O in the cytosol. Ferroxidase (EC 1.16.3.1), encoded by BC01_RS06065.
- GTP + 3 H2O => 2,5-Diamino-6-hydroxy-4-(5-phosphoribosylamino)-pyrimidine + Formate + 2 H+ + Diphosphate in the cytosol. GTP cyclohydrolase II (EC 3.5.4.25), encoded by 868157.3.1810.peg.
- 2,5-Diamino-6-hydroxy-4-(5-phosphoribosylamino)-pyrimidine + H2O + H+ => 5-Amino-6-(5-phosphoribosylamino)uracil + Ammonium in the cytosol. diaminohydroxyphosphoribosylaminopyrimidine deaminase (EC 3.5.4.26), encoded by (BC01_RS03060 and BC01_RS03060) or (BC01_RS18090 or BC01_RS00300 or WP_000012247.1).
- ATP + GTP => AMP + Guanosine 3-diphosphate 5-triphosphate + H+ in the cytosol. GTP diphosphokinase (EC 2.7.6.5), encoded by BC01_RS17505 or BC01_RS22605 or WP_000226815.1.
- H2O + NMN => phosphate + N-Ribosylnicotinamide in the cytosol. 5-Nucleotidase (dTMP) (EC 3.1.3.35, 3.1.3.5, 3.1.3.89), encoded by BC01_RS03395 or BC01_RS25230.